A KEGG organism pathway
Organism: Pseudomonas aeruginosa PAO1-VE2 (Prokaryotes > Bacteria > other Gammaproteobacteria > Pseudomonas)
Projected from a reference pathway through KEGG orthologs, so not all of it need apply to this organism.

Reaction sequence 1:
(1) L-Leucine <=> 4-Methyl-2-oxopentanoate. L-Leucine + 2-Oxoglutarate <=> 4-Methyl-2-oxopentanoate + L-Glutamate (R01090, EC 2.6.1.42). Catalysed by branched-chain amino acid aminotransferase: ilvE (N296_5186).
(2) 4-Methyl-2-oxopentanoate + Enzyme N6-(lipoyl)lysine => [Dihydrolipoyllysine-residue (2-methylpropanoyl)transferase] S-(3-methylbutanoyl)dihydrolipoyllysine. 4-Methyl-2-oxopentanoate + Thiamin diphosphate <=> 3-Methyl-1-hydroxybutyl-ThPP + CO2 (R07601, EC 1.2.4.4). Catalysed by 2-oxoisovalerate dehydrogenase E1 component subunit alpha: bkdA1 (N296_2320), pdhA (N296_3539); 2-oxoisovalerate dehydrogenase E1 component subunit beta: bkdA2 (N296_2321), N296_3538. Then: 3-Methyl-1-hydroxybutyl-ThPP + Enzyme N6-(lipoyl)lysine <=> [Dihydrolipoyllysine-residue (2-methylpropanoyl)transferase] S-(3-methylbutanoyl)dihydrolipoyllysine + Thiamin diphosphate (R07602, EC 1.2.4.4). Catalysed by 2-oxoisovalerate dehydrogenase E1 component subunit alpha: bkdA1, pdhA; 2-oxoisovalerate dehydrogenase E1 component subunit beta: bkdA2, N296_3538.
(3) [Dihydrolipoyllysine-residue (2-methylpropanoyl)transferase] S-(3-methylbutanoyl)dihydrolipoyllysine => 3-Methylbutanoyl-CoA + Enzyme N6-(dihydrolipoyl)lysine. 3-Methylbutanoyl-CoA + Enzyme N6-(dihydrolipoyl)lysine <=> CoA + [Dihydrolipoyllysine-residue (2-methylpropanoyl)transferase] S-(3-methylbutanoyl)dihydrolipoyllysine (R04097, EC 2.3.1.168). Catalysed by 2-oxoisovalerate dehydrogenase E2 component (dihydrolipoyl transacylase): bkdB (N296_2322), N296_3536.
(4) Enzyme N6-(dihydrolipoyl)lysine => Enzyme N6-(lipoyl)lysine. Enzyme N6-(dihydrolipoyl)lysine + NAD+ <=> Enzyme N6-(lipoyl)lysine + NADH + H+ (R07618, EC 1.8.1.4). Catalysed by dihydrolipoyl dehydrogenase: lpdA (N296_1632), lpdA (N296_2323), lpdA (N296_4998).
(5) From the product of step 3: 3-Methylbutanoyl-CoA => 3-Methylcrotonyl-CoA. 3-Methylbutanoyl-CoA + FAD <=> 3-Methylcrotonyl-CoA + FADH2 (R04095, EC 1.3.8.4, 1.3.8.7). Catalysed by acyl-CoA dehydrogenase: N296_1577, N296_2623, N296_5151, N296_5167, N296_907; isovaleryl-CoA dehydrogenase: N296_2078.
(6) 3-Methylcrotonyl-CoA => 3-Methylglutaconyl-CoA. ATP + 3-Methylcrotonyl-CoA + HCO3- <=> ADP + Orthophosphate + 3-Methylglutaconyl-CoA (R04138, EC 6.4.1.4). Catalysed by 3-methylcrotonyl-CoA carboxylase alpha subunit: N296_2075; 3-methylcrotonyl-CoA carboxylase beta subunit: N296_2077.
(7) 3-Methylglutaconyl-CoA <=> (S)-3-Hydroxy-3-methylglutaryl-CoA. (S)-3-Hydroxy-3-methylglutaryl-CoA <=> 3-Methylglutaconyl-CoA + H2O (R02085, EC 4.2.1.18). Catalysed by methylglutaconyl-CoA hydratase: N296_2076.
(8) (S)-3-Hydroxy-3-methylglutaryl-CoA => Acetoacetate. (S)-3-Hydroxy-3-methylglutaryl-CoA <=> Acetyl-CoA + Acetoacetate (R01360, EC 4.1.3.4). Catalysed by hydroxymethylglutaryl-CoA lyase: N296_2074.

Further reactions:
  L-Leucine <=> 4-Methyl-2-oxopentanoate. L-Leucine + H2O + NAD+ <=> 4-Methyl-2-oxopentanoate + Ammonia + NADH + H+ (R01088, EC 1.4.1.9). Catalysed by leucine dehydrogenase: ldh (N296_3540).
  3-Methyl-2-oxobutanoic acid + Thiamin diphosphate => 2-Methyl-1-hydroxypropyl-ThPP. 3-Methyl-2-oxobutanoic acid + Thiamin diphosphate <=> 2-Methyl-1-hydroxypropyl-ThPP + CO2 (R07599, EC 1.2.4.4). Catalysed by 2-oxoisovalerate dehydrogenase E1 component subunit alpha: bkdA1, pdhA; 2-oxoisovalerate dehydrogenase E1 component subunit beta: bkdA2, N296_3538.
  2-Methyl-1-hydroxypropyl-ThPP + Enzyme N6-(lipoyl)lysine <=> [Dihydrolipoyllysine-residue (2-methylpropanoyl)transferase] S-(2-methylpropanoyl)dihydrolipoyllysine + Thiamin diphosphate (R07600, EC 1.2.4.4). Catalysed by 2-oxoisovalerate dehydrogenase E1 component subunit alpha: bkdA1, pdhA; 2-oxoisovalerate dehydrogenase E1 component subunit beta: bkdA2, N296_3538.
  (S)-3-Methyl-2-oxopentanoic acid + Thiamin diphosphate => 2-Methyl-1-hydroxybutyl-ThPP. (S)-3-Methyl-2-oxopentanoic acid + Thiamin diphosphate <=> 2-Methyl-1-hydroxybutyl-ThPP + CO2 (R07603, EC 1.2.4.4). Catalysed by 2-oxoisovalerate dehydrogenase E1 component subunit alpha: bkdA1, pdhA; 2-oxoisovalerate dehydrogenase E1 component subunit beta: bkdA2, N296_3538.
  Enzyme N6-(lipoyl)lysine + 2-Methyl-1-hydroxybutyl-ThPP => [Dihydrolipoyllysine-residue (2-methylpropanoyl)transferase] S-(2-methylbutanoyl)dihydrolipoyllysine + Thiamin diphosphate. 2-Methyl-1-hydroxybutyl-ThPP + Enzyme N6-(lipoyl)lysine <=> [Dihydrolipoyllysine-residue (2-methylpropanoyl)transferase] S-(2-methylbutanoyl)dihydrolipoyllysine + Thiamin diphosphate (R07604, EC 1.2.4.4). Catalysed by 2-oxoisovalerate dehydrogenase E1 component subunit alpha: bkdA1, pdhA; 2-oxoisovalerate dehydrogenase E1 component subunit beta: bkdA2, N296_3538.
  [Dihydrolipoyllysine-residue (2-methylpropanoyl)transferase] S-(2-methylbutanoyl)dihydrolipoyllysine => (S)-2-Methylbutanoyl-CoA + Enzyme N6-(dihydrolipoyl)lysine. (S)-2-Methylbutanoyl-CoA + Enzyme N6-(dihydrolipoyl)lysine <=> CoA + [Dihydrolipoyllysine-residue (2-methylpropanoyl)transferase] S-(2-methylbutanoyl)dihydrolipoyllysine (R03174, EC 2.3.1.168). Catalysed by 2-oxoisovalerate dehydrogenase E2 component (dihydrolipoyl transacylase): bkdB, N296_3536.
  (S)-2-Methylbutanoyl-CoA => 2-Methylbut-2-enoyl-CoA. (S)-2-Methylbutanoyl-CoA + Acceptor <=> 2-Methylbut-2-enoyl-CoA + Reduced acceptor (R03172, EC 1.3.8.1, 1.3.8.7). Catalysed by butyryl-CoA dehydrogenase: N296_2625; acyl-CoA dehydrogenase: N296_1577, N296_2623, N296_5151, N296_5167, N296_907.
  2-Methylbut-2-enoyl-CoA => (2S,3S)-3-Hydroxy-2-methylbutanoyl-CoA. (2S,3S)-3-Hydroxy-2-methylbutanoyl-CoA <=> 2-Methylbut-2-enoyl-CoA + H2O (R04204, EC 4.2.1.17). Catalysed by enoyl-CoA hydratase: N296_1674, N296_3715; 3-hydroxyacyl-CoA dehydrogenase / enoyl-CoA hydratase / 3-hydroxybutyryl-CoA epimerase: N296_1785; 3-hydroxyacyl-CoA dehydrogenase / enoyl-CoA hydratase / 3-hydroxybutyryl-CoA epimerase / enoyl-CoA isomerase: fadB (N296_3120).
  (2S,3S)-3-Hydroxy-2-methylbutanoyl-CoA <=> 2-Methylacetoacetyl-CoA. (2S,3S)-3-Hydroxy-2-methylbutanoyl-CoA + NAD+ <=> 2-Methylacetoacetyl-CoA + NADH + H+ (R04203, EC 1.1.1.35). Catalysed by 3-hydroxyacyl-CoA dehydrogenase / enoyl-CoA hydratase / 3-hydroxybutyryl-CoA epimerase: N296_1785; 3-hydroxyacyl-CoA dehydrogenase / enoyl-CoA hydratase / 3-hydroxybutyryl-CoA epimerase / enoyl-CoA isomerase: fadB.
  2-Methylacetoacetyl-CoA => Propanoyl-CoA + Acetyl-CoA. Propanoyl-CoA + Acetyl-CoA <=> CoA + 2-Methylacetoacetyl-CoA (R00927, EC 2.3.1.16). Catalysed by acetyl-CoA acyltransferase: N296_3044, fadA (N296_3119), N296_3577.
  Acetyl-CoA <=> Acetoacetyl-CoA. 2 Acetyl-CoA <=> CoA + Acetoacetyl-CoA (R00238, EC 2.3.1.16, 2.3.1.9). Catalysed by acetyl-CoA C-acetyltransferase: N296_1784, N296_2064, N296_2626, N296_4054, N296_4951; acetyl-CoA acyltransferase: N296_3044, fadA, N296_3577.
  [Dihydrolipoyllysine-residue (2-methylpropanoyl)transferase] S-(2-methylpropanoyl)dihydrolipoyllysine => 2-Methylpropanoyl-CoA + Enzyme N6-(dihydrolipoyl)lysine. 2-Methylpropanoyl-CoA + Enzyme N6-(dihydrolipoyl)lysine <=> CoA + [Dihydrolipoyllysine-residue (2-methylpropanoyl)transferase] S-(2-methylpropanoyl)dihydrolipoyllysine (R02662, EC 2.3.1.168). Catalysed by 2-oxoisovalerate dehydrogenase E2 component (dihydrolipoyl transacylase): bkdB, N296_3536.
  2-Methylpropanoyl-CoA => 2-Methylprop-2-enoyl-CoA. 2-Methylpropanoyl-CoA + Acceptor <=> 2-Methylprop-2-enoyl-CoA + Reduced acceptor (R02661, EC 1.3.8.1, 1.3.8.7). Catalysed by butyryl-CoA dehydrogenase: N296_2625; acyl-CoA dehydrogenase: N296_1577, N296_2623, N296_5151, N296_5167, N296_907.
  2-Methylprop-2-enoyl-CoA => (S)-3-Hydroxyisobutyryl-CoA. 2-Methylprop-2-enoyl-CoA + H2O <=> (S)-3-Hydroxyisobutyryl-CoA (R04224, EC 4.2.1.17). Catalysed by enoyl-CoA hydratase: N296_1674, N296_3715; 3-hydroxyacyl-CoA dehydrogenase / enoyl-CoA hydratase / 3-hydroxybutyryl-CoA epimerase: N296_1785; 3-hydroxyacyl-CoA dehydrogenase / enoyl-CoA hydratase / 3-hydroxybutyryl-CoA epimerase / enoyl-CoA isomerase: fadB.
  (S)-3-Hydroxyisobutyrate <=> (S)-Methylmalonate semialdehyde. (S)-3-Hydroxyisobutyrate + NAD+ <=> (S)-Methylmalonate semialdehyde + NADH + H+ (R05066, EC 1.1.1.31). Catalysed by 3-hydroxyisobutyrate dehydrogenase: mmsB (N296_3693).
  (S)-Methylmalonate semialdehyde => Methylmalonate. (S)-Methylmalonate semialdehyde + NAD+ + H2O <=> Methylmalonate + NADH + H+ (R03869, EC 1.2.1.3). Catalysed by aldehyde dehydrogenase (NAD+): N296_5069.
  3-Methylcrotonyl-CoA <=> 3-Hydroxyisovaleryl-CoA. 3-Hydroxyisovaleryl-CoA <=> 3-Methylcrotonyl-CoA + H2O (R04137, EC 4.2.1.17). Catalysed by enoyl-CoA hydratase: N296_1674, N296_3715; 3-hydroxyacyl-CoA dehydrogenase / enoyl-CoA hydratase / 3-hydroxybutyryl-CoA epimerase: N296_1785; 3-hydroxyacyl-CoA dehydrogenase / enoyl-CoA hydratase / 3-hydroxybutyryl-CoA epimerase / enoyl-CoA isomerase: fadB.
  Acetoacetate <=> Acetoacetyl-CoA. Succinyl-CoA + Acetoacetate <=> Succinate + Acetoacetyl-CoA (R00410, EC 2.8.3.5). Catalysed by 3-oxoacid CoA-transferase subunit A: N296_2062; 3-oxoacid CoA-transferase subunit B: N296_2063.
  Acetoacetate => Acetoacetyl-CoA. ATP + Acetoacetate + CoA <=> AMP + Diphosphate + Acetoacetyl-CoA (R01357, EC 6.2.1.16). Catalysed by acetoacetyl-CoA synthetase: N296_2060.
  L-Valine <=> 3-Methyl-2-oxobutanoic acid. L-Valine + 2-Oxoglutarate <=> 3-Methyl-2-oxobutanoic acid + L-Glutamate (R01214, EC 2.6.1.42). Catalysed by branched-chain amino acid aminotransferase: ilvE.
  L-Valine <=> 3-Methyl-2-oxobutanoic acid. L-Valine + H2O + NAD+ <=> 3-Methyl-2-oxobutanoic acid + Ammonia + NADH + H+ (R01434, EC 1.4.1.9). Catalysed by leucine dehydrogenase: ldh.
  2-Methyl-3-oxopropanoate => Propanoyl-CoA. 2-Methyl-3-oxopropanoate + CoA + NAD+ <=> Propanoyl-CoA + CO2 + NADH + H+ (R00922, EC 1.2.1.27). Catalysed by malonate-semialdehyde dehydrogenase (acetylating) / methylmalonate-semialdehyde dehydrogenase: mmsA (N296_136), mmsA (N296_3694), mmsA (N296_772).
  L-Isoleucine <=> (S)-3-Methyl-2-oxopentanoic acid. L-Isoleucine + 2-Oxoglutarate <=> (S)-3-Methyl-2-oxopentanoic acid + L-Glutamate (R02199, EC 2.6.1.42). Catalysed by branched-chain amino acid aminotransferase: ilvE.
  L-3-Aminoisobutanoate <=> (S)-Methylmalonate semialdehyde. L-Alanine + (S)-Methylmalonate semialdehyde <=> Pyruvate + L-3-Aminoisobutanoate (R04187, EC 2.6.1.18). Catalysed by beta-alanine--pyruvate transaminase: N296_138, N296_5493.

The pathway described above: Valine, leucine and isoleucine degradation - Pseudomonas aeruginosa PAO1-VE2
KEGG pathway paei00280
Class: Metabolism > Amino acid metabolism

Modules complete in this genome:
  Leucine degradation, leucine => acetoacetate + acetyl-CoA (M00036)
